iMM904_NADcorrected_1127_FTHFLm_YPD (tlawrence3/Tasmanian-Devil): Purine and Pyrimidine Biosynthesis
Organism: Saccharomyces cerevisiae S288C
44 reactions and 42 genes.

reaction | equation | compartment | EC | gene rule | PMID
adenylate cyclase | ATP → cAMP + Diphosphate | cytoplasm | 4.6.1.1 | CYR1 [YJL005W] | -
3 5 cyclic nucleotide phosphodiesterase | cAMP + H2O → AMP + H | cytoplasm | 3.1.4.17, 3.1.4.53 | PDE2 [YOR360C] or PDE1 [YGL248W] | -
Adenosine monophosphate deaminase | AMP + H2O + H → IMP + Ammonium | cytoplasm | 3.5.4.17, 3.5.4.6 | AMD1 [YML035C] | -
adenylosuccinate synthase | L_Aspartate + GTP + IMP → N6 1 2 Dicarboxyethyl AMP + GDP + 2 H + Phosphate | cytoplasm | 6.3.4.4 | ADE12 [YNL220W] | -
adenylsuccinate lyase | N6 1 2 Dicarboxyethyl AMP ⇌ AMP + Fumarate | cytoplasm | 4.3.2.2 | ADE13 [YLR359W] | -
adenylosuccinate lyase | S 2 5 Amino 1 5 phospho D ribosyl imidazole 4 carboxamidosuccinate ⇌ 5 Amino 1 5 Phospho D ribosyl imidazole 4 carboxamide + Fumarate | cytoplasm | 4.3.2.2 | ADE13 [YLR359W] | -
phosphoribosylaminoimidazolecarboxamide formyltransferase | 10_Formyltetrahydrofolate + 5 Amino 1 5 Phospho D ribosyl imidazole 4 carboxamide ⇌ 5 Formamido 1 5 phospho D ribosyl imidazole 4 carboxamide + 5 6 7 8 Tetrahydrofolate | cytoplasm | 2.1.2.3 | ADE16 [YLR028C] or ADE17 [YMR120C] | -
IMP cyclohydrolase | H2O + IMP ⇌ 5 Formamido 1 5 phospho D ribosyl imidazole 4 carboxamide | cytoplasm | 2.1.2.3, 3.5.4.10 | ADE16 [YLR028C] or ADE17 [YMR120C] | -
Fumarate dependent DHORD | S Dihydroorotate + Fumarate → Orotate + Succinate | cytoplasm | 1.3.98.1 | URA1 [YKL216W] | -
orotate phosphoribosyltransferase | Orotidine 5 phosphate + Diphosphate ⇌ Orotate + 5 Phospho alpha D ribose 1 diphosphate | cytoplasm | 2.4.2.10 | URA5 [YML106W] or URA10 [YMR271C] | -
glutamine phosphoribosyldiphosphate amidotransferase | L_Glutamine + H2O + 5 Phospho alpha D ribose 1 diphosphate → L_Glutamate + Diphosphate + 5 Phospho beta D ribosylamine | cytoplasm | 2.4.2.14 | ADE4 [YMR300C] | -
phosphoribosylglycinamide synthase | ATP + Glycine + 5 Phospho beta D ribosylamine ⇌ ADP + N1 5 Phospho D ribosyl glycinamide + H + Phosphate | cytoplasm | 6.3.4.13 | ADE57 [YGL234W] | -
phosphoribosylglycinamide formyltransferase irreversible | 10_Formyltetrahydrofolate + N1 5 Phospho D ribosyl glycinamide → N2 Formyl N1 5 phospho D ribosyl glycinamide + H + 5 6 7 8 Tetrahydrofolate | cytoplasm | - | ADE8 [YDR408C] | -
phosphoribosylformylglycinamidine synthase | ATP + N2 Formyl N1 5 phospho D ribosyl glycinamide + L_Glutamine + H2O → ADP + 2 Formamido N1 5 phospho D ribosyl acetamidine + L_Glutamate + H + Phosphate | cytoplasm | 6.3.5.3 | ADE6 [YGR061C] | -
phosphoribosylaminoimidazole synthase | ATP + 2 Formamido N1 5 phospho D ribosyl acetamidine → ADP + 5 amino 1 5 phospho D ribosyl imidazole + 2 H + Phosphate | cytoplasm | 6.3.3.1 | ADE57 [YGL234W] | -
phosphoribosylaminoimidazole carboxylase | 5 amino 1 5 phospho D ribosyl imidazole + CO2 ⇌ 5 amino 1 5 phospho D ribosyl imidazole 4 carboxylate + H | cytoplasm | 4.1.1.21 | ADE2 [YOR128C] | -
phosphoribosylaminoimidazolesuccinocarboxamide synthase | 5 amino 1 5 phospho D ribosyl imidazole 4 carboxylate + L_Aspartate + ATP ⇌ S 2 5 Amino 1 5 phospho D ribosyl imidazole 4 carboxamidosuccinate + ADP + H + Phosphate | cytoplasm | - | ADE1 [YAR015W] | -
uracil phosphoribosyltransferase | 5 Phospho alpha D ribose 1 diphosphate + Uracil → Diphosphate + UMP | cytoplasm | 2.4.2.9 | FUR1 [YHR128W] | -
IMP dehydrogenase | H2O + IMP + NAD+ → H + Nicotinamide adenine dinucleotide reduced + Xanthosine 5 phosphate | cytoplasm | 1.1.1.205 | IMD2 [YHR216W] or IMD3 [YLR432W] or YAR075W or IMD4 [YML056C] or YAR073W | -
GMP synthase | ATP + L_Glutamine + H2O + Xanthosine 5 phosphate → AMP + L_Glutamate + GMP + 2 H + Diphosphate | cytoplasm | 6.3.5.2 | GUA1 [YMR217W] | -
guanylate kinase GMPATP | ATP + GMP ⇌ ADP + GDP | cytoplasm | 2.7.4.8 | GUK1 [YDR454C] | -
guanylate kinase GMPdATP | dATP + GMP ⇌ dADP + GDP | cytoplasm | 2.7.4.8 | GUK1 [YDR454C] | -
aspartate carbamoyltransferase | L_Aspartate + Carbamoyl_phosphate → N Carbamoyl L aspartate + H + Phosphate | cytoplasm | 2.1.3.2 | URA2 [YJL130C] | -
dihydroorotase | S Dihydroorotate + H2O ⇌ N Carbamoyl L aspartate + H | cytoplasm | 3.5.2.3 | URA4 [YLR420W] or URA2 [YJL130C] | -
ATP adenylyltransferase | ADP + ATP + H → P1 P4 Bis 5 adenosyl tetraphosphate + Phosphate | cytoplasm | 2.7.7.53 | APA2 [YDR530C] | -
Ap4A hydrolase reversible | P1 P4 Bis 5 adenosyl tetraphosphate + H2O ⇌ 2 ADP + 2 H | cytoplasm | - | HNT2 [YDR305C] | -
Cytosine deaminase | Cytosine + H2O + H → Ammonium + Uracil | cytoplasm | 3.5.4.1 | FCY1 [YPR062W] | -
deoxyuridine phosphorylase | Deoxyuridine + Phosphate ⇌ 2 Deoxy D ribose 1 phosphate + Uracil | cytoplasm | 2.4.2.1, 2.4.2.2, 2.4.2.3 | PNP1 [YLR209C] | -
thymidine phosphorylase | Phosphate + Thymidine ⇌ 2 Deoxy D ribose 1 phosphate + Thymine | cytoplasm | 2.4.2.2, 2.4.2.4 | PNP1 [YLR209C] | -
CTP synthase NH3 | ATP + Ammonium + UTP → ADP + CTP + 2 H + Phosphate | cytoplasm | 6.3.4.2 | URA7 [YBL039C] or URA8 [YJR103W] | -
CTP synthase glutamine | ATP + L_Glutamine + H2O + UTP → ADP + CTP + L_Glutamate + 2 H + Phosphate | cytoplasm | 6.3.4.2 | URA7 [YBL039C] or URA8 [YJR103W] | -
cytidine deaminase | Cytidine + H2O + H → Ammonium + Uridine | cytoplasm | 3.5.4.5 | CDD1 [YLR245C] | -
uridine kinase ATPUridine | ATP + Uridine → ADP + H + UMP | cytoplasm | 2.7.1.213, 2.7.1.48 | URK1 [YNR012W] | -
uridine kinase GTPUridine | GTP + Uridine → GDP + H + UMP | cytoplasm | 2.7.1.48 | URK1 [YNR012W] | -
dCMP deaminase | dCMP + H2O + H ⇌ dUMP + Ammonium | cytoplasm | 3.5.4.12 | DCD1 [YHR144C] | -
thymidylate synthase | dUMP + 5 10 Methylenetetrahydrofolate → 7 8 Dihydrofolate + dTMP | cytoplasm | 2.1.1.45 | CDC21 [YOR074C] | -
deoxyguanylate kinase dGMPATP | ATP + dGMP ⇌ ADP + dGDP | cytoplasm | 2.7.4.12, 2.7.4.13, 2.7.4.8 | GUK1 [YDR454C] | -
dihydoorotic acid ubiquinone 6 irreversible | S Dihydroorotate [cytoplasm] + Ubiquinone_6 [mitochondrion] → Orotate [cytoplasm] + Ubiquinol_6 [mitochondrion] | several | 1.3.3.1 | URA1 [YKL216W] | -
dihydoorotic acid dehydrogenase irreversible | S Dihydroorotate + O2 → Hydrogen_peroxide + Orotate | cytoplasm | 1.3.99.11 | URA1 [YKL216W] | -
deoxyuridine kinase ATPDeoxyuridine | ATP + Deoxyuridine → ADP + dUMP + H | cytoplasm | 2.7.1.145, 2.7.1.21 | - | -
dUTP diphosphatase | dUTP + H2O → dUMP + H + Diphosphate | cytoplasm | 3.6.1.-, 3.6.1.23, 3.6.1.9 | DUT1 [YBR252W] | -
orotidine 5 phosphate decarboxylase | H + Orotidine 5 phosphate → CO2 + UMP | cytoplasm | 4.1.1.23 | URA3 [YEL021W] | -
thymidine kinase ATPthymidine | ATP + Thymidine → ADP + dTMP + H | cytoplasm | 2.7.1.145, 2.7.1.21 | - | -
thioredoxin reductase NADPH | H + Nicotinamide adenine dinucleotide phosphate reduced + Oxidized_thioredoxin → NADP+ + Reduced_thioredoxin | cytoplasm | 1.6.4.5, 1.8.1.9 | (TRR1 [YDR353W] and TRR1 [YDR353W]) or TRX1 [YLR043C] or (TRR1 [YDR353W] and TRX2 [YGR209C]) | -